One subsystem of EMBL GEMs Senegalimassilia anaerobia JC110 type strain JC110, a genome-scale metabolic model of Senegalimassilia anaerobia JC110 type strain JC110: 3 reactions and 2 genes.
The model file names no subsystems; reactions are grouped by the subsystem or pathway that their identifiers have in BiGG, VMH, KEGG or MetaCyc, so a group may be only a fragment of its pathway.

1. Arabinose reductase, EC 1.1.1.2, 1.1.1.21
   L-Arabinose + H+ + NADPH <-> NADP+ + L Arabinitol  (cytosol)
   Genes: SFHG_RS02705 [WP_042433063_1]

2. Glyoxalate carboligase, EC 4.1.1.47
   2 Glyoxylate + H+ -> CO2 + 2 Hydroxy 3 oxopropanoate  (cytosol)

3. 2 hydroxy 3 oxopropionate reductase  NAD, EC 1.1.1, 1.1.1.60
   (R)-Glycerate + NAD+ <-> H+ + NADH + 2 Hydroxy 3 oxopropanoate  (cytosol)
   Genes: SFHG_RS05415 [WP_042434672_1]

Genes: SFHG_RS02705, SFHG_RS05415

Subsystem: Carbohydrates and related molecules